EMBL GEMs Selenomonas ruminantium AB3002: Glutamate metabolism
Organism: Selenomonas ruminantium AB3002
3 reactions and 3 genes.
The model file names no subsystems; reactions are grouped by the subsystem or pathway that their identifiers have in BiGG, VMH, KEGG or MetaCyc, so a group may be only a fragment of its pathway.

- ATP + L-Glutamate + Ammonium -> ADP + L-Glutamine + H+ + Phosphate in the cytosol. Glutamine synthetase (EC 6.3.1.2), encoded by WP_029543432.1.
- L-Glutamate + H2O + Nicotinamide adenine dinucleotide phosphate <-> 2-Oxoglutarate + H+ + Nicotinamide adenine dinucleotide phosphate - reduced + Ammonium in the cytosol. Glutamate dehydrogenase (NADP) (EC 1.4.1.4), encoded by WP_029545848.1.
- L-Glutamine + H2O -> L-Glutamate + Ammonium in the periplasm. Glutaminase (EC 6.3.5.5), encoded by WP_029546337.1.